SRR22360828_bin.6 (ParkinsonLab/Chicken_microbiome): L-methionine biosynthesis I
Organism: an organism or community that the file does not name
12 reactions and 2 genes.

1. Succinyl-CoA:L-homoserine O-succinyltransferase (rxn01304_c0), EC 2.3.1.46
   Succinyl-CoA + L-Homoserine → CoA + O-Succinyl-L-homoserine  (cytosol)
   Genes: k141_7730_1346_429

2. O-Succinyl-L-homoserine succinate-lyase (adding cysteine) (rxn01816_c0), EC 2.5.1.48
   H+ + Cystathionine + Succinate ⇌ L-Cysteine + O-Succinyl-L-homoserine  (cytosol)
   Genes: k141_47268_118_1086

3. L-Cysteine hydrogen-sulfide-lyase (deaminating; pyruvate-forming) (rxn00566_c0), EC 4.4.1.1, 4.2.1.15
   H2O + L-Cysteine → H+ + NH3 + Pyruvate + H2S  (cytosol)
   Genes: k141_47268_118_1086

4. L-Cystine L-Cysteine-lyase (deaminating) (rxn01735_c0), EC 4.4.1.1, 4.2.1.15
   H2O + L-Cystine ⇌ NH3 + Pyruvate + Thiocysteine  (cytosol)
   Genes: k141_47268_118_1086

5. O4-succinyl-L-homoserine:hydrogen sulfide S-(3-amino-3-carboxypropyl)transferase (rxn05957_c0), EC 2.5.1.48
   H2S + O-Succinyl-L-homoserine ⇌ Homocysteine + Succinate  (cytosol)
   Genes: k141_47268_118_1086

6. O4-succinyl-L-homoserine:L-selenocysteine Se-(3-amino-3-carboxypropyl)transferase (rxn03383_c0), EC 2.5.1.48
   Selenocysteine + O-Succinylhomoserine ⇌ H+ + Succinate + Selenocystathionine  (cytosol)
   Genes: k141_47268_118_1086

7. O-Succinyl-L-homoserine succinate-lyase (adding cysteine) (rxn15395_c0), EC 2.5.1.48
   L-Cysteine + O-Succinyl-L-homoserine ⇌ H+ + Succinate + (2R)-2-azaniumyl-4-{[(2R)-2-azaniumyl-2-carboxylatoethyl]sulfanyl}butanoate  (cytosol)
   Genes: k141_47268_118_1086

8. O-Acetylhomoserine succinate-lyase (adding cysteine) (rxn03382_c0), EC 2.5.1.48
   Selenocysteine + O-Acetylhomoserine ⇌ H+ + Acetate + Selenocystathionine  (cytosol)
   Genes: k141_47268_118_1086

9. O-Acetyl-L-homoserine succinate-lyase (adding cysteine) (rxn02302_c0), EC 2.5.1.48
   L-Cysteine + O-Acetyl-L-homoserine ⇌ H+ + Acetate + Cystathionine  (cytosol)
   Genes: k141_47268_118_1086

10. O-phosphorylhomoserine:selenocysteine Se-(3-amino-3-carboxypropyl)transferase (rxn06820_c0), EC 2.5.1.48
   Selenocysteine + O-Phosphorylhomoserine ⇌ Phosphate + H+ + Selenocystathionine  (cytosol)
   Genes: k141_47268_118_1086

11. O-succinylhomoserine lyase (methanethiol) (rxn09948_c0), EC 2.5.1.48
   MTTL + O-Succinyl-L-homoserine → H+ + L-Methionine + Succinate  (cytosol)
   Genes: k141_47268_118_1086

12. O-phosphorylhomoserine:selenocysteine Se-(3-amino-3-carboxypropyl)transferase (rxn15500_c0), EC 2.5.1.48
   O-Phospho-L-homoserine + Selenocysteine → Phosphate + Selenocystathionine  (cytosol)
   Genes: k141_47268_118_1086

Genes: k141_47268_118_1086, k141_7730_1346_429